Pathway: Riboflavin metabolism - Burkholderia sp. CCGE1001
KEGG pathway bug00740
Organism: Burkholderia sp. CCGE1001 (Prokaryotes > Bacteria > Betaproteobacteria > Burkholderia)
The steps and any description are KEGG's general ones. This genome's genes are matched to them by orthology.
Class: Metabolism > Metabolism of cofactors and vitamins

## Riboflavin biosynthesis, plants and bacteria, GTP => riboflavin/FMN/FAD (module M00125, partly present)
1. GTP => 2,5-Diamino-6-(5-phospho-D-ribosylamino)pyrimidin-4(3H)-one. GTP + 4 H2O <=> Formate + 2,5-Diamino-6-(5-phospho-D-ribosylamino)pyrimidin-4(3H)-one + 2 Orthophosphate (R00425, EC 3.5.4.25). Catalysed by GTP cyclohydrolase II: BC1001_5686; 3,4-dihydroxy 2-butanone 4-phosphate synthase / GTP cyclohydrolase II: BC1001_2722.
2. 2,5-Diamino-6-(5-phospho-D-ribosylamino)pyrimidin-4(3H)-one => 5-Amino-6-(5'-phosphoribosylamino)uracil. 2,5-Diamino-6-(5-phospho-D-ribosylamino)pyrimidin-4(3H)-one + H2O <=> 5-Amino-6-(5'-phosphoribosylamino)uracil + Ammonia (R03459, EC 3.5.4.26). Catalysed by diaminohydroxyphosphoribosylaminopyrimidine deaminase / 5-amino-6-(5-phosphoribosylamino)uracil reductase: BC1001_2720.
3. 5-Amino-6-(5'-phosphoribosylamino)uracil => 5-Amino-6-(5'-phospho-D-ribitylamino)uracil. 5-Amino-6-(5'-phospho-D-ribitylamino)uracil + NADP+ <=> 5-Amino-6-(5'-phosphoribosylamino)uracil + NADPH + H+ (R03458, EC 1.1.1.193). Catalysed by diaminohydroxyphosphoribosylaminopyrimidine deaminase / 5-amino-6-(5-phosphoribosylamino)uracil reductase: BC1001_2720.
4. 5-Amino-6-(5'-phospho-D-ribitylamino)uracil => 5-Amino-6-(1-D-ribitylamino)uracil. Reaction R07280. No gene is listed for this step.
5. New starting compound: D-Ribulose 5-phosphate => L-3,4-Dihydroxybutan-2-one 4-phosphate. D-Ribulose 5-phosphate <=> L-3,4-Dihydroxybutan-2-one 4-phosphate + Formate (R07281, EC 4.1.99.12). Catalysed by 3,4-dihydroxy 2-butanone 4-phosphate synthase: BC1001_2969; 3,4-dihydroxy 2-butanone 4-phosphate synthase / GTP cyclohydrolase II: BC1001_2722.
6. 5-Amino-6-(1-D-ribitylamino)uracil + L-3,4-Dihydroxybutan-2-one 4-phosphate => 6,7-Dimethyl-8-(D-ribityl)lumazine. 5-Amino-6-(1-D-ribitylamino)uracil + L-3,4-Dihydroxybutan-2-one 4-phosphate <=> 6,7-Dimethyl-8-(D-ribityl)lumazine + 2 H2O + Orthophosphate (R04457, EC 2.5.1.78). Catalysed by 6,7-dimethyl-8-ribityllumazine synthase: BC1001_2723.
7. 6,7-Dimethyl-8-(D-ribityl)lumazine => Riboflavin. 2 6,7-Dimethyl-8-(D-ribityl)lumazine <=> Riboflavin + 5-Amino-6-(1-D-ribitylamino)uracil (R00066, EC 2.5.1.9). Catalysed by riboflavin synthase: BC1001_2721.
8. Riboflavin => FMN. ATP + Riboflavin <=> ADP + FMN (R00549, EC 2.7.1.26). Catalysed by riboflavin kinase / FMN adenylyltransferase: BC1001_2804.
9. FMN => FAD. ATP + FMN <=> Diphosphate + FAD (R00161, EC 2.7.7.2). Catalysed by riboflavin kinase / FMN adenylyltransferase: BC1001_2804.

## Further reactions
- FMN => Reduced FMN. Reduced FMN + NAD+ <=> FMN + NADH + H+ (R05705, EC 1.5.1.36). Catalysed by flavin-dependent trigonelline monooxygenase, reductase component: BC1001_4399, BC1001_5788.
- Reduced FMN => Dimethylbenzimidazole. Reduced FMN + Oxygen <=> Dimethylbenzimidazole + D-Erythrose 4-phosphate + H2O (R09083, EC 1.13.11.79). Catalysed by 5,6-dimethylbenzimidazole synthase: BC1001_5801.
- Dimethylallyl phosphate + Reduced FMN => Prenylated FMNH2. Dimethylallyl phosphate + Reduced FMN <=> Prenylated FMNH2 + Orthophosphate (R11225, EC 2.5.1.129). Catalysed by flavin prenyltransferase: BC1001_3164.
- FMN => Reduced FMN. Reduced FMN + NADP+ <=> FMN + NADPH + H+ (R05706, EC 1.5.1.38). Catalysed by FMN reductase: BC1001_3879.
- FAD => FADH2. FADH2 + NAD+ <=> FAD + NADH + H+ (R09748, EC 1.5.1.36). Catalysed by flavin-dependent trigonelline monooxygenase, reductase component: BC1001_4399, BC1001_5788.
- Dimethylallyl diphosphate => Dimethylallyl phosphate. Dimethylallyl diphosphate + H2O <=> Dimethylallyl phosphate + Orthophosphate (R12896, EC 3.6.1.-). Catalysed by ADP-ribose diphosphatase: BC1001_1099.
